Fatty Acid Degradation in Halomonas elongata
Subsystem of Halomonas_elongata_ModelV3 (EnuhBlaise/Halomonas-elongata-Genome-Scale-Model), a genome-scale metabolic model of Halomonas elongata. It holds 3 reactions and 4 genes.
The model file names no subsystems; reactions are grouped by the subsystem or pathway that their identifiers have in BiGG, VMH, KEGG or MetaCyc, so a group may be only a fragment of its pathway.

- Crotonoyl-CoA + H+ + NADH -> Butanoyl-CoA + NAD+ in the cytosol. Acyl-CoA dehydrogenase (butanoyl-CoA) (EC 1.3.99.2), encoded by fig_6666666_879901_peg_403.
- H+ + Trans-Hex-2-enoyl-CoA + NADH -> Hexanoyl-CoA (n-C6:0CoA) + NAD+ in the cytosol. Acyl-CoA dehydrogenase (hexanoyl-CoA) (EC 1.3.1.44), encoded by fig_6666666_879901_peg_3738 or fig_6666666_879901_peg_403.
- ATP + CoA + Tetradecanoate (n-C14:0) -> AMP + Diphosphate + Tetradecanoyl-CoA (n-C14:0CoA) in the cytosol. Fatty acid  CoA ligase  tetradecanoate, encoded by fig_6666666_879901_peg_1281 or fig_6666666_879901_peg_405.

Genes: fig_6666666_879901_peg_403, fig_6666666_879901_peg_3738, fig_6666666_879901_peg_1281, fig_6666666_879901_peg_405